Organism: Homo sapiens

Pathways:
Cardiolipin Biosynthesis CL(22:5(7Z,10Z,13Z,16Z,19Z)/18:0/22:6(4Z,7Z,10Z,13Z,16Z,19Z)/18:0) (SMP30075); Cardiolipin Biosynthesis CL(22:5(7Z,10Z,13Z,16Z,19Z)/18:0/22:6(4Z,7Z,10Z,13Z,16Z,19Z)/22:5(4Z,7Z,10Z,13Z,16Z)) (SMP30076); Cardiolipin Biosynthesis CL(22:5(7Z,10Z,13Z,16Z,19Z)/18:0/22:6(4Z,7Z,10Z,13Z,16Z,19Z)/22:5(7Z,10Z,13Z,16Z,19Z)) (SMP30077); Cardiolipin Biosynthesis CL(22:5(7Z,10Z,13Z,16Z,19Z)/18:0/22:6(4Z,7Z,10Z,13Z,16Z,19Z)/22:6(4Z,7Z,10Z,13Z,16Z,19Z)) (SMP30078); Cardiolipin Biosynthesis CL(22:5(7Z,10Z,13Z,16Z,19Z)/18:1(11Z)/22:5(7Z,10Z,13Z,16Z,19Z)/18:1(11Z)) (SMP30079); Cardiolipin Biosynthesis CL(22:5(7Z,10Z,13Z,16Z,19Z)/18:1(11Z)/22:5(7Z,10Z,13Z,16Z,19Z)/18:1(9Z)) (SMP30080); Cardiolipin Biosynthesis CL(22:5(7Z,10Z,13Z,16Z,19Z)/18:1(11Z)/22:5(7Z,10Z,13Z,16Z,19Z)/18:2(9Z,12Z)) (SMP30081); Cardiolipin Biosynthesis CL(22:5(7Z,10Z,13Z,16Z,19Z)/18:1(11Z)/22:5(7Z,10Z,13Z,16Z,19Z)/20:4(5Z,8Z,11Z,14Z)) (SMP30082); Cardiolipin Biosynthesis CL(22:5(7Z,10Z,13Z,16Z,19Z)/18:1(11Z)/22:5(7Z,10Z,13Z,16Z,19Z)/22:5(4Z,7Z,10Z,13Z,16Z)) (SMP30083); Cardiolipin Biosynthesis CL(22:5(7Z,10Z,13Z,16Z,19Z)/18:1(11Z)/22:5(7Z,10Z,13Z,16Z,19Z)/22:5(7Z,10Z,13Z,16Z,19Z)) (SMP30084); Cardiolipin Biosynthesis CL(22:5(7Z,10Z,13Z,16Z,19Z)/18:1(11Z)/22:5(7Z,10Z,13Z,16Z,19Z)/22:6(4Z,7Z,10Z,13Z,16Z,19Z)) (SMP30085); Cardiolipin Biosynthesis CL(22:5(7Z,10Z,13Z,16Z,19Z)/18:1(11Z)/22:6(4Z,7Z,10Z,13Z,16Z,19Z)/18:1(11Z)) (SMP30086); Cardiolipin Biosynthesis CL(22:5(7Z,10Z,13Z,16Z,19Z)/18:1(11Z)/22:6(4Z,7Z,10Z,13Z,16Z,19Z)/18:1(9Z)) (SMP30087); Cardiolipin Biosynthesis CL(22:5(7Z,10Z,13Z,16Z,19Z)/18:1(11Z)/22:6(4Z,7Z,10Z,13Z,16Z,19Z)/22:5(4Z,7Z,10Z,13Z,16Z)) (SMP30088); Cardiolipin Biosynthesis CL(22:5(7Z,10Z,13Z,16Z,19Z)/18:1(11Z)/22:6(4Z,7Z,10Z,13Z,16Z,19Z)/22:5(7Z,10Z,13Z,16Z,19Z)) (SMP30089); Cardiolipin Biosynthesis CL(22:5(7Z,10Z,13Z,16Z,19Z)/18:1(11Z)/22:6(4Z,7Z,10Z,13Z,16Z,19Z)/22:6(4Z,7Z,10Z,13Z,16Z,19Z)) (SMP30090); Cardiolipin Biosynthesis CL(22:5(7Z,10Z,13Z,16Z,19Z)/18:1(9Z)/22:5(7Z,10Z,13Z,16Z,19Z)/18:1(9Z)) (SMP30091); Cardiolipin Biosynthesis CL(22:5(7Z,10Z,13Z,16Z,19Z)/18:1(9Z)/22:5(7Z,10Z,13Z,16Z,19Z)/18:2(9Z,12Z)) (SMP30092); Cardiolipin Biosynthesis CL(22:5(7Z,10Z,13Z,16Z,19Z)/18:1(9Z)/22:5(7Z,10Z,13Z,16Z,19Z)/20:4(5Z,8Z,11Z,14Z)) (SMP30093); Cardiolipin Biosynthesis CL(22:5(7Z,10Z,13Z,16Z,19Z)/18:1(9Z)/22:5(7Z,10Z,13Z,16Z,19Z)/22:5(4Z,7Z,10Z,13Z,16Z)) (SMP30094); Cardiolipin Biosynthesis CL(22:5(7Z,10Z,13Z,16Z,19Z)/18:1(9Z)/22:5(7Z,10Z,13Z,16Z,19Z)/22:5(7Z,10Z,13Z,16Z,19Z)) (SMP30095); Cardiolipin Biosynthesis CL(22:5(7Z,10Z,13Z,16Z,19Z)/18:1(9Z)/22:5(7Z,10Z,13Z,16Z,19Z)/22:6(4Z,7Z,10Z,13Z,16Z,19Z)) (SMP30096); Cardiolipin Biosynthesis CL(22:5(7Z,10Z,13Z,16Z,19Z)/18:1(9Z)/22:6(4Z,7Z,10Z,13Z,16Z,19Z)/18:1(11Z)) (SMP30097); Cardiolipin Biosynthesis CL(22:5(7Z,10Z,13Z,16Z,19Z)/18:1(9Z)/22:6(4Z,7Z,10Z,13Z,16Z,19Z)/18:1(9Z)) (SMP30098); Cardiolipin Biosynthesis CL(22:5(7Z,10Z,13Z,16Z,19Z)/18:1(9Z)/22:6(4Z,7Z,10Z,13Z,16Z,19Z)/22:5(4Z,7Z,10Z,13Z,16Z)) (SMP30099); Cardiolipin Biosynthesis CL(22:5(7Z,10Z,13Z,16Z,19Z)/18:1(9Z)/22:6(4Z,7Z,10Z,13Z,16Z,19Z)/22:5(7Z,10Z,13Z,16Z,19Z)) (SMP30100); Cardiolipin Biosynthesis CL(22:5(7Z,10Z,13Z,16Z,19Z)/18:1(9Z)/22:6(4Z,7Z,10Z,13Z,16Z,19Z)/22:6(4Z,7Z,10Z,13Z,16Z,19Z)) (SMP30101); Cardiolipin Biosynthesis CL(22:5(7Z,10Z,13Z,16Z,19Z)/18:2(9Z,12Z)/18:2(9Z,12Z)/18:1(11Z)) (SMP30102); Cardiolipin Biosynthesis CL(22:5(7Z,10Z,13Z,16Z,19Z)/18:2(9Z,12Z)/18:2(9Z,12Z)/18:1(9Z)) (SMP30103); Cardiolipin Biosynthesis CL(22:5(7Z,10Z,13Z,16Z,19Z)/18:2(9Z,12Z)/22:5(7Z,10Z,13Z,16Z,19Z)/18:2(9Z,12Z)) (SMP30104); Cardiolipin Biosynthesis CL(22:5(7Z,10Z,13Z,16Z,19Z)/18:2(9Z,12Z)/22:5(7Z,10Z,13Z,16Z,19Z)/20:4(5Z,8Z,11Z,14Z)) (SMP30105); Cardiolipin Biosynthesis CL(22:5(7Z,10Z,13Z,16Z,19Z)/18:2(9Z,12Z)/22:5(7Z,10Z,13Z,16Z,19Z)/22:5(4Z,7Z,10Z,13Z,16Z)) (SMP30106); Cardiolipin Biosynthesis CL(22:5(7Z,10Z,13Z,16Z,19Z)/18:2(9Z,12Z)/22:5(7Z,10Z,13Z,16Z,19Z)/22:5(7Z,10Z,13Z,16Z,19Z)) (SMP30107); Cardiolipin Biosynthesis CL(22:5(7Z,10Z,13Z,16Z,19Z)/18:2(9Z,12Z)/22:5(7Z,10Z,13Z,16Z,19Z)/22:6(4Z,7Z,10Z,13Z,16Z,19Z)) (SMP30108); Cardiolipin Biosynthesis CL(22:5(7Z,10Z,13Z,16Z,19Z)/18:2(9Z,12Z)/22:6(4Z,7Z,10Z,13Z,16Z,19Z)/18:2(9Z,12Z)) (SMP30109); Cardiolipin Biosynthesis CL(22:5(7Z,10Z,13Z,16Z,19Z)/18:2(9Z,12Z)/22:6(4Z,7Z,10Z,13Z,16Z,19Z)/22:5(4Z,7Z,10Z,13Z,16Z)) (SMP30110); Cardiolipin Biosynthesis CL(22:5(7Z,10Z,13Z,16Z,19Z)/18:2(9Z,12Z)/22:6(4Z,7Z,10Z,13Z,16Z,19Z)/22:5(7Z,10Z,13Z,16Z,19Z)) (SMP30111); Cardiolipin Biosynthesis CL(22:5(7Z,10Z,13Z,16Z,19Z)/18:2(9Z,12Z)/22:6(4Z,7Z,10Z,13Z,16Z,19Z)/22:6(4Z,7Z,10Z,13Z,16Z,19Z)) (SMP30112); Cardiolipin Biosynthesis CL(22:5(7Z,10Z,13Z,16Z,19Z)/20:4(5Z,8Z,11Z,14Z)/22:5(7Z,10Z,13Z,16Z,19Z)/20:4(5Z,8Z,11Z,14Z)) (SMP30113); Cardiolipin Biosynthesis CL(22:5(7Z,10Z,13Z,16Z,19Z)/20:4(5Z,8Z,11Z,14Z)/22:5(7Z,10Z,13Z,16Z,19Z)/22:5(4Z,7Z,10Z,13Z,16Z)) (SMP30114); Cardiolipin Biosynthesis CL(22:5(7Z,10Z,13Z,16Z,19Z)/20:4(5Z,8Z,11Z,14Z)/22:5(7Z,10Z,13Z,16Z,19Z)/22:5(7Z,10Z,13Z,16Z,19Z)) (SMP30115); Cardiolipin Biosynthesis CL(22:5(7Z,10Z,13Z,16Z,19Z)/20:4(5Z,8Z,11Z,14Z)/22:5(7Z,10Z,13Z,16Z,19Z)/22:6(4Z,7Z,10Z,13Z,16Z,19Z)) (SMP30116); Cardiolipin Biosynthesis CL(22:5(7Z,10Z,13Z,16Z,19Z)/20:4(5Z,8Z,11Z,14Z)/22:6(4Z,7Z,10Z,13Z,16Z,19Z)/20:4(5Z,8Z,11Z,14Z)) (SMP30117); Cardiolipin Biosynthesis CL(22:5(7Z,10Z,13Z,16Z,19Z)/20:4(5Z,8Z,11Z,14Z)/22:6(4Z,7Z,10Z,13Z,16Z,19Z)/22:5(4Z,7Z,10Z,13Z,16Z)) (SMP30118); Cardiolipin Biosynthesis CL(22:5(7Z,10Z,13Z,16Z,19Z)/20:4(5Z,8Z,11Z,14Z)/22:6(4Z,7Z,10Z,13Z,16Z,19Z)/22:5(7Z,10Z,13Z,16Z,19Z)) (SMP30119); Cardiolipin Biosynthesis CL(22:5(7Z,10Z,13Z,16Z,19Z)/20:4(5Z,8Z,11Z,14Z)/22:6(4Z,7Z,10Z,13Z,16Z,19Z)/22:6(4Z,7Z,10Z,13Z,16Z,19Z)) (SMP30120); Cardiolipin Biosynthesis CL(22:5(7Z,10Z,13Z,16Z,19Z)/22:5(4Z,7Z,10Z,13Z,16Z)/22:5(7Z,10Z,13Z,16Z,19Z)/22:5(4Z,7Z,10Z,13Z,16Z)) (SMP30121); Cardiolipin Biosynthesis CL(22:5(7Z,10Z,13Z,16Z,19Z)/22:5(4Z,7Z,10Z,13Z,16Z)/22:5(7Z,10Z,13Z,16Z,19Z)/22:5(7Z,10Z,13Z,16Z,19Z)) (SMP30122); Cardiolipin Biosynthesis CL(22:5(7Z,10Z,13Z,16Z,19Z)/22:5(4Z,7Z,10Z,13Z,16Z)/22:5(7Z,10Z,13Z,16Z,19Z)/22:6(4Z,7Z,10Z,13Z,16Z,19Z)) (SMP30123); Cardiolipin Biosynthesis CL(22:5(7Z,10Z,13Z,16Z,19Z)/22:5(4Z,7Z,10Z,13Z,16Z)/22:6(4Z,7Z,10Z,13Z,16Z,19Z)/16:0) (SMP30124); Cardiolipin Biosynthesis CL(22:5(7Z,10Z,13Z,16Z,19Z)/22:5(4Z,7Z,10Z,13Z,16Z)/22:6(4Z,7Z,10Z,13Z,16Z,19Z)/16:1(9Z)) (SMP30125); Cardiolipin Biosynthesis CL(22:5(7Z,10Z,13Z,16Z,19Z)/22:5(4Z,7Z,10Z,13Z,16Z)/22:6(4Z,7Z,10Z,13Z,16Z,19Z)/18:0) (SMP30126); Cardiolipin Biosynthesis CL(22:5(7Z,10Z,13Z,16Z,19Z)/22:5(4Z,7Z,10Z,13Z,16Z)/22:6(4Z,7Z,10Z,13Z,16Z,19Z)/18:1(11Z)) (SMP30127); Cardiolipin Biosynthesis CL(22:5(7Z,10Z,13Z,16Z,19Z)/22:5(4Z,7Z,10Z,13Z,16Z)/22:6(4Z,7Z,10Z,13Z,16Z,19Z)/18:1(9Z)) (SMP30128); Cardiolipin Biosynthesis CL(22:5(7Z,10Z,13Z,16Z,19Z)/22:5(4Z,7Z,10Z,13Z,16Z)/22:6(4Z,7Z,10Z,13Z,16Z,19Z)/18:2(9Z,12Z)) (SMP30129); Cardiolipin Biosynthesis CL(22:5(7Z,10Z,13Z,16Z,19Z)/22:5(4Z,7Z,10Z,13Z,16Z)/22:6(4Z,7Z,10Z,13Z,16Z,19Z)/20:4(5Z,8Z,11Z,14Z)) (SMP30130); Cardiolipin Biosynthesis CL(22:5(7Z,10Z,13Z,16Z,19Z)/22:5(4Z,7Z,10Z,13Z,16Z)/22:6(4Z,7Z,10Z,13Z,16Z,19Z)/22:5(4Z,7Z,10Z,13Z,16Z)) (SMP30131); Cardiolipin Biosynthesis CL(22:5(7Z,10Z,13Z,16Z,19Z)/22:5(4Z,7Z,10Z,13Z,16Z)/22:6(4Z,7Z,10Z,13Z,16Z,19Z)/22:5(7Z,10Z,13Z,16Z,19Z)) (SMP30132); Cardiolipin Biosynthesis CL(22:5(7Z,10Z,13Z,16Z,19Z)/22:5(4Z,7Z,10Z,13Z,16Z)/22:6(4Z,7Z,10Z,13Z,16Z,19Z)/22:6(4Z,7Z,10Z,13Z,16Z,19Z)) (SMP30133); Cardiolipin Biosynthesis CL(22:5(7Z,10Z,13Z,16Z,19Z)/22:5(7Z,10Z,13Z,16Z,19Z)/22:5(7Z,10Z,13Z,16Z,19Z)/22:5(7Z,10Z,13Z,16Z,19Z)) (SMP30134); Cardiolipin Biosynthesis CL(22:5(7Z,10Z,13Z,16Z,19Z)/22:5(7Z,10Z,13Z,16Z,19Z)/22:5(7Z,10Z,13Z,16Z,19Z)/22:6(4Z,7Z,10Z,13Z,16Z,19Z)) (SMP30135); Cardiolipin Biosynthesis CL(22:5(7Z,10Z,13Z,16Z,19Z)/22:5(7Z,10Z,13Z,16Z,19Z)/22:6(4Z,7Z,10Z,13Z,16Z,19Z)/16:0) (SMP30136); Cardiolipin Biosynthesis CL(22:5(7Z,10Z,13Z,16Z,19Z)/22:5(7Z,10Z,13Z,16Z,19Z)/22:6(4Z,7Z,10Z,13Z,16Z,19Z)/16:1(9Z)) (SMP30137); Cardiolipin Biosynthesis CL(22:5(7Z,10Z,13Z,16Z,19Z)/22:5(7Z,10Z,13Z,16Z,19Z)/22:6(4Z,7Z,10Z,13Z,16Z,19Z)/18:0) (SMP30138); Cardiolipin Biosynthesis CL(22:5(7Z,10Z,13Z,16Z,19Z)/22:5(7Z,10Z,13Z,16Z,19Z)/22:6(4Z,7Z,10Z,13Z,16Z,19Z)/18:1(11Z)) (SMP30139); Cardiolipin Biosynthesis CL(22:5(7Z,10Z,13Z,16Z,19Z)/22:5(7Z,10Z,13Z,16Z,19Z)/22:6(4Z,7Z,10Z,13Z,16Z,19Z)/18:1(9Z)) (SMP30140); Cardiolipin Biosynthesis CL(22:5(7Z,10Z,13Z,16Z,19Z)/22:5(7Z,10Z,13Z,16Z,19Z)/22:6(4Z,7Z,10Z,13Z,16Z,19Z)/18:2(9Z,12Z)) (SMP30141); Cardiolipin Biosynthesis CL(22:5(7Z,10Z,13Z,16Z,19Z)/22:5(7Z,10Z,13Z,16Z,19Z)/22:6(4Z,7Z,10Z,13Z,16Z,19Z)/20:4(5Z,8Z,11Z,14Z)) (SMP30142); Cardiolipin Biosynthesis CL(22:5(7Z,10Z,13Z,16Z,19Z)/22:5(7Z,10Z,13Z,16Z,19Z)/22:6(4Z,7Z,10Z,13Z,16Z,19Z)/22:5(4Z,7Z,10Z,13Z,16Z)) (SMP30143); Cardiolipin Biosynthesis CL(22:5(7Z,10Z,13Z,16Z,19Z)/22:5(7Z,10Z,13Z,16Z,19Z)/22:6(4Z,7Z,10Z,13Z,16Z,19Z)/22:5(7Z,10Z,13Z,16Z,19Z)) (SMP30144); Cardiolipin Biosynthesis CL(22:5(7Z,10Z,13Z,16Z,19Z)/22:5(7Z,10Z,13Z,16Z,19Z)/22:6(4Z,7Z,10Z,13Z,16Z,19Z)/22:6(4Z,7Z,10Z,13Z,16Z,19Z)) (SMP30145); Cardiolipin Biosynthesis CL(22:5(7Z,10Z,13Z,16Z,19Z)/22:6(4Z,7Z,10Z,13Z,16Z,19Z)/22:5(7Z,10Z,13Z,16Z,19Z)/22:6(4Z,7Z,10Z,13Z,16Z,19Z)) (SMP30146); Cardiolipin Biosynthesis CL(22:5(7Z,10Z,13Z,16Z,19Z)/22:6(4Z,7Z,10Z,13Z,16Z,19Z)/22:6(4Z,7Z,10Z,13Z,16Z,19Z)/16:0) (SMP30147); Cardiolipin Biosynthesis CL(22:5(7Z,10Z,13Z,16Z,19Z)/22:6(4Z,7Z,10Z,13Z,16Z,19Z)/22:6(4Z,7Z,10Z,13Z,16Z,19Z)/16:1(9Z)) (SMP30148); Cardiolipin Biosynthesis CL(22:5(7Z,10Z,13Z,16Z,19Z)/22:6(4Z,7Z,10Z,13Z,16Z,19Z)/22:6(4Z,7Z,10Z,13Z,16Z,19Z)/18:0) (SMP30149); Cardiolipin Biosynthesis CL(22:5(7Z,10Z,13Z,16Z,19Z)/22:6(4Z,7Z,10Z,13Z,16Z,19Z)/22:6(4Z,7Z,10Z,13Z,16Z,19Z)/18:1(11Z)) (SMP30150); Cardiolipin Biosynthesis CL(22:5(7Z,10Z,13Z,16Z,19Z)/22:6(4Z,7Z,10Z,13Z,16Z,19Z)/22:6(4Z,7Z,10Z,13Z,16Z,19Z)/18:1(9Z)) (SMP30151); Cardiolipin Biosynthesis CL(22:5(7Z,10Z,13Z,16Z,19Z)/22:6(4Z,7Z,10Z,13Z,16Z,19Z)/22:6(4Z,7Z,10Z,13Z,16Z,19Z)/18:2(9Z,12Z)) (SMP30152); Cardiolipin Biosynthesis CL(22:5(7Z,10Z,13Z,16Z,19Z)/22:6(4Z,7Z,10Z,13Z,16Z,19Z)/22:6(4Z,7Z,10Z,13Z,16Z,19Z)/20:4(5Z,8Z,11Z,14Z)) (SMP30153); Cardiolipin Biosynthesis CL(22:5(7Z,10Z,13Z,16Z,19Z)/22:6(4Z,7Z,10Z,13Z,16Z,19Z)/22:6(4Z,7Z,10Z,13Z,16Z,19Z)/22:5(4Z,7Z,10Z,13Z,16Z)) (SMP30154); Cardiolipin Biosynthesis CL(22:5(7Z,10Z,13Z,16Z,19Z)/22:6(4Z,7Z,10Z,13Z,16Z,19Z)/22:6(4Z,7Z,10Z,13Z,16Z,19Z)/22:5(7Z,10Z,13Z,16Z,19Z)) (SMP30155); Cardiolipin Biosynthesis CL(22:5(7Z,10Z,13Z,16Z,19Z)/22:6(4Z,7Z,10Z,13Z,16Z,19Z)/22:6(4Z,7Z,10Z,13Z,16Z,19Z)/22:6(4Z,7Z,10Z,13Z,16Z,19Z)) (SMP30156); Cardiolipin Biosynthesis CL(22:6(4Z,7Z,10Z,13Z,16Z,19Z)/16:0/22:6(4Z,7Z,10Z,13Z,16Z,19Z)/16:0) (SMP30157); Cardiolipin Biosynthesis CL(22:6(4Z,7Z,10Z,13Z,16Z,19Z)/16:0/22:6(4Z,7Z,10Z,13Z,16Z,19Z)/16:1(9Z)) (SMP30158); Cardiolipin Biosynthesis CL(22:6(4Z,7Z,10Z,13Z,16Z,19Z)/16:0/22:6(4Z,7Z,10Z,13Z,16Z,19Z)/18:0) (SMP30159); Cardiolipin Biosynthesis CL(22:6(4Z,7Z,10Z,13Z,16Z,19Z)/16:0/22:6(4Z,7Z,10Z,13Z,16Z,19Z)/18:1(11Z)) (SMP30160); Cardiolipin Biosynthesis CL(22:6(4Z,7Z,10Z,13Z,16Z,19Z)/16:0/22:6(4Z,7Z,10Z,13Z,16Z,19Z)/18:1(9Z)) (SMP30161); Cardiolipin Biosynthesis CL(22:6(4Z,7Z,10Z,13Z,16Z,19Z)/16:0/22:6(4Z,7Z,10Z,13Z,16Z,19Z)/18:2(9Z,12Z)) (SMP30162); Cardiolipin Biosynthesis CL(22:6(4Z,7Z,10Z,13Z,16Z,19Z)/16:0/22:6(4Z,7Z,10Z,13Z,16Z,19Z)/20:4(5Z,8Z,11Z,14Z)) (SMP30163); Cardiolipin Biosynthesis CL(22:6(4Z,7Z,10Z,13Z,16Z,19Z)/16:0/22:6(4Z,7Z,10Z,13Z,16Z,19Z)/22:5(4Z,7Z,10Z,13Z,16Z)) (SMP30164); Cardiolipin Biosynthesis CL(22:6(4Z,7Z,10Z,13Z,16Z,19Z)/16:0/22:6(4Z,7Z,10Z,13Z,16Z,19Z)/22:5(7Z,10Z,13Z,16Z,19Z)) (SMP30165); Cardiolipin Biosynthesis CL(22:6(4Z,7Z,10Z,13Z,16Z,19Z)/16:0/22:6(4Z,7Z,10Z,13Z,16Z,19Z)/22:6(4Z,7Z,10Z,13Z,16Z,19Z)) (SMP30166); Cardiolipin Biosynthesis CL(22:6(4Z,7Z,10Z,13Z,16Z,19Z)/16:1(9Z)/22:6(4Z,7Z,10Z,13Z,16Z,19Z)/16:1(9Z)) (SMP30167); Cardiolipin Biosynthesis CL(22:6(4Z,7Z,10Z,13Z,16Z,19Z)/16:1(9Z)/22:6(4Z,7Z,10Z,13Z,16Z,19Z)/18:1(11Z)) (SMP30168); Cardiolipin Biosynthesis CL(22:6(4Z,7Z,10Z,13Z,16Z,19Z)/16:1(9Z)/22:6(4Z,7Z,10Z,13Z,16Z,19Z)/18:1(9Z)) (SMP30169); Cardiolipin Biosynthesis CL(22:6(4Z,7Z,10Z,13Z,16Z,19Z)/16:1(9Z)/22:6(4Z,7Z,10Z,13Z,16Z,19Z)/18:2(9Z,12Z)) (SMP30170); Cardiolipin Biosynthesis CL(22:6(4Z,7Z,10Z,13Z,16Z,19Z)/16:1(9Z)/22:6(4Z,7Z,10Z,13Z,16Z,19Z)/20:4(5Z,8Z,11Z,14Z)) (SMP30171); Cardiolipin Biosynthesis CL(22:6(4Z,7Z,10Z,13Z,16Z,19Z)/16:1(9Z)/22:6(4Z,7Z,10Z,13Z,16Z,19Z)/22:5(4Z,7Z,10Z,13Z,16Z)) (SMP30172); Cardiolipin Biosynthesis CL(22:6(4Z,7Z,10Z,13Z,16Z,19Z)/16:1(9Z)/22:6(4Z,7Z,10Z,13Z,16Z,19Z)/22:5(7Z,10Z,13Z,16Z,19Z)) (SMP30173); Cardiolipin Biosynthesis CL(22:6(4Z,7Z,10Z,13Z,16Z,19Z)/16:1(9Z)/22:6(4Z,7Z,10Z,13Z,16Z,19Z)/22:6(4Z,7Z,10Z,13Z,16Z,19Z)) (SMP30174); Cardiolipin Biosynthesis CL(22:6(4Z,7Z,10Z,13Z,16Z,19Z)/18:0/22:6(4Z,7Z,10Z,13Z,16Z,19Z)/16:1(9Z)) (SMP30175); Cardiolipin Biosynthesis CL(22:6(4Z,7Z,10Z,13Z,16Z,19Z)/18:0/22:6(4Z,7Z,10Z,13Z,16Z,19Z)/18:0) (SMP30176); Cardiolipin Biosynthesis CL(22:6(4Z,7Z,10Z,13Z,16Z,19Z)/18:0/22:6(4Z,7Z,10Z,13Z,16Z,19Z)/18:1(11Z)) (SMP30177); Cardiolipin Biosynthesis CL(22:6(4Z,7Z,10Z,13Z,16Z,19Z)/18:0/22:6(4Z,7Z,10Z,13Z,16Z,19Z)/18:1(9Z)) (SMP30178); Cardiolipin Biosynthesis CL(22:6(4Z,7Z,10Z,13Z,16Z,19Z)/18:0/22:6(4Z,7Z,10Z,13Z,16Z,19Z)/18:2(9Z,12Z)) (SMP30179); Cardiolipin Biosynthesis CL(22:6(4Z,7Z,10Z,13Z,16Z,19Z)/18:0/22:6(4Z,7Z,10Z,13Z,16Z,19Z)/20:4(5Z,8Z,11Z,14Z)) (SMP30180); Cardiolipin Biosynthesis CL(22:6(4Z,7Z,10Z,13Z,16Z,19Z)/18:0/22:6(4Z,7Z,10Z,13Z,16Z,19Z)/22:5(4Z,7Z,10Z,13Z,16Z)) (SMP30181); Cardiolipin Biosynthesis CL(22:6(4Z,7Z,10Z,13Z,16Z,19Z)/18:0/22:6(4Z,7Z,10Z,13Z,16Z,19Z)/22:5(7Z,10Z,13Z,16Z,19Z)) (SMP30182); Cardiolipin Biosynthesis CL(22:6(4Z,7Z,10Z,13Z,16Z,19Z)/18:0/22:6(4Z,7Z,10Z,13Z,16Z,19Z)/22:6(4Z,7Z,10Z,13Z,16Z,19Z)) (SMP30183); Cardiolipin Biosynthesis CL(22:6(4Z,7Z,10Z,13Z,16Z,19Z)/18:1(11Z)/22:6(4Z,7Z,10Z,13Z,16Z,19Z)/18:1(11Z)) (SMP30184); Cardiolipin Biosynthesis CL(22:6(4Z,7Z,10Z,13Z,16Z,19Z)/18:1(11Z)/22:6(4Z,7Z,10Z,13Z,16Z,19Z)/18:1(9Z)) (SMP30185); Cardiolipin Biosynthesis CL(22:6(4Z,7Z,10Z,13Z,16Z,19Z)/18:1(11Z)/22:6(4Z,7Z,10Z,13Z,16Z,19Z)/18:2(9Z,12Z)) (SMP30186); Cardiolipin Biosynthesis CL(22:6(4Z,7Z,10Z,13Z,16Z,19Z)/18:1(11Z)/22:6(4Z,7Z,10Z,13Z,16Z,19Z)/20:4(5Z,8Z,11Z,14Z)) (SMP30187); Cardiolipin Biosynthesis CL(22:6(4Z,7Z,10Z,13Z,16Z,19Z)/18:1(11Z)/22:6(4Z,7Z,10Z,13Z,16Z,19Z)/22:5(4Z,7Z,10Z,13Z,16Z)) (SMP30188); Cardiolipin Biosynthesis CL(22:6(4Z,7Z,10Z,13Z,16Z,19Z)/18:1(11Z)/22:6(4Z,7Z,10Z,13Z,16Z,19Z)/22:5(7Z,10Z,13Z,16Z,19Z)) (SMP30189); Cardiolipin Biosynthesis CL(22:6(4Z,7Z,10Z,13Z,16Z,19Z)/18:1(11Z)/22:6(4Z,7Z,10Z,13Z,16Z,19Z)/22:6(4Z,7Z,10Z,13Z,16Z,19Z)) (SMP30190); Cardiolipin Biosynthesis CL(22:6(4Z,7Z,10Z,13Z,16Z,19Z)/18:1(9Z)/22:6(4Z,7Z,10Z,13Z,16Z,19Z)/18:1(9Z)) (SMP30191); Cardiolipin Biosynthesis CL(22:6(4Z,7Z,10Z,13Z,16Z,19Z)/18:1(9Z)/22:6(4Z,7Z,10Z,13Z,16Z,19Z)/18:2(9Z,12Z)) (SMP30192); Cardiolipin Biosynthesis CL(22:6(4Z,7Z,10Z,13Z,16Z,19Z)/18:1(9Z)/22:6(4Z,7Z,10Z,13Z,16Z,19Z)/20:4(5Z,8Z,11Z,14Z)) (SMP30193); Cardiolipin Biosynthesis CL(22:6(4Z,7Z,10Z,13Z,16Z,19Z)/18:1(9Z)/22:6(4Z,7Z,10Z,13Z,16Z,19Z)/22:5(4Z,7Z,10Z,13Z,16Z)) (SMP30194); Cardiolipin Biosynthesis CL(22:6(4Z,7Z,10Z,13Z,16Z,19Z)/18:1(9Z)/22:6(4Z,7Z,10Z,13Z,16Z,19Z)/22:5(7Z,10Z,13Z,16Z,19Z)) (SMP30195); Cardiolipin Biosynthesis CL(22:6(4Z,7Z,10Z,13Z,16Z,19Z)/18:1(9Z)/22:6(4Z,7Z,10Z,13Z,16Z,19Z)/22:6(4Z,7Z,10Z,13Z,16Z,19Z)) (SMP30196); Cardiolipin Biosynthesis CL(22:6(4Z,7Z,10Z,13Z,16Z,19Z)/18:2(9Z,12Z)/18:1(11Z)/16:1(9Z)) (SMP30197); Cardiolipin Biosynthesis CL(22:6(4Z,7Z,10Z,13Z,16Z,19Z)/18:2(9Z,12Z)/18:1(11Z)/18:1(11Z)) (SMP30198); Cardiolipin Biosynthesis CL(22:6(4Z,7Z,10Z,13Z,16Z,19Z)/18:2(9Z,12Z)/18:1(11Z)/18:1(9Z)) (SMP30199); Cardiolipin Biosynthesis CL(22:6(4Z,7Z,10Z,13Z,16Z,19Z)/18:2(9Z,12Z)/18:1(9Z)/16:1(9Z)) (SMP30200); Cardiolipin Biosynthesis CL(22:6(4Z,7Z,10Z,13Z,16Z,19Z)/18:2(9Z,12Z)/18:1(9Z)/18:1(11Z)) (SMP30201); Cardiolipin Biosynthesis CL(22:6(4Z,7Z,10Z,13Z,16Z,19Z)/18:2(9Z,12Z)/18:1(9Z)/18:1(9Z)) (SMP30202); Cardiolipin Biosynthesis CL(22:6(4Z,7Z,10Z,13Z,16Z,19Z)/18:2(9Z,12Z)/18:2(9Z,12Z)/16:1(9Z)) (SMP30203); Cardiolipin Biosynthesis CL(22:6(4Z,7Z,10Z,13Z,16Z,19Z)/18:2(9Z,12Z)/18:2(9Z,12Z)/18:1(11Z)) (SMP30204); Cardiolipin Biosynthesis CL(22:6(4Z,7Z,10Z,13Z,16Z,19Z)/18:2(9Z,12Z)/18:2(9Z,12Z)/18:1(9Z)) (SMP30205); Cardiolipin Biosynthesis CL(22:6(4Z,7Z,10Z,13Z,16Z,19Z)/18:2(9Z,12Z)/18:2(9Z,12Z)/18:2(9Z,12Z)) (SMP30206); Cardiolipin Biosynthesis CL(22:6(4Z,7Z,10Z,13Z,16Z,19Z)/18:2(9Z,12Z)/22:6(4Z,7Z,10Z,13Z,16Z,19Z)/18:2(9Z,12Z)) (SMP30207); Cardiolipin Biosynthesis CL(22:6(4Z,7Z,10Z,13Z,16Z,19Z)/18:2(9Z,12Z)/22:6(4Z,7Z,10Z,13Z,16Z,19Z)/20:4(5Z,8Z,11Z,14Z)) (SMP30208); Cardiolipin Biosynthesis CL(22:6(4Z,7Z,10Z,13Z,16Z,19Z)/18:2(9Z,12Z)/22:6(4Z,7Z,10Z,13Z,16Z,19Z)/22:5(4Z,7Z,10Z,13Z,16Z)) (SMP30209); Cardiolipin Biosynthesis CL(22:6(4Z,7Z,10Z,13Z,16Z,19Z)/18:2(9Z,12Z)/22:6(4Z,7Z,10Z,13Z,16Z,19Z)/22:5(7Z,10Z,13Z,16Z,19Z)) (SMP30210); Cardiolipin Biosynthesis CL(22:6(4Z,7Z,10Z,13Z,16Z,19Z)/18:2(9Z,12Z)/22:6(4Z,7Z,10Z,13Z,16Z,19Z)/22:6(4Z,7Z,10Z,13Z,16Z,19Z)) (SMP30211); Cardiolipin Biosynthesis CL(22:6(4Z,7Z,10Z,13Z,16Z,19Z)/20:2(11Z,14Z)/18:2(9Z,12Z)/18:2(9Z,12Z)) (SMP30212); Cardiolipin Biosynthesis CL(22:6(4Z,7Z,10Z,13Z,16Z,19Z)/20:3(5Z,8Z,11Z)/18:2(9Z,12Z)/18:1(11Z)) (SMP30213); Cardiolipin Biosynthesis CL(22:6(4Z,7Z,10Z,13Z,16Z,19Z)/20:3(5Z,8Z,11Z)/18:2(9Z,12Z)/18:1(9Z)) (SMP30214); Cardiolipin Biosynthesis CL(22:6(4Z,7Z,10Z,13Z,16Z,19Z)/20:3(5Z,8Z,11Z)/18:2(9Z,12Z)/18:2(9Z,12Z)) (SMP30215); Cardiolipin Biosynthesis CL(22:6(4Z,7Z,10Z,13Z,16Z,19Z)/20:3(8Z,11Z,14Z)/18:2(9Z,12Z)/18:1(11Z)) (SMP30216); Cardiolipin Biosynthesis CL(22:6(4Z,7Z,10Z,13Z,16Z,19Z)/20:3(8Z,11Z,14Z)/18:2(9Z,12Z)/18:1(9Z)) (SMP30217); Cardiolipin Biosynthesis CL(22:6(4Z,7Z,10Z,13Z,16Z,19Z)/20:3(8Z,11Z,14Z)/18:2(9Z,12Z)/18:2(9Z,12Z)) (SMP30218); Cardiolipin Biosynthesis CL(22:6(4Z,7Z,10Z,13Z,16Z,19Z)/20:4(5Z,8Z,11Z,14Z)/18:3(6Z,9Z,12Z)/18:2(9Z,12Z)) (SMP30219); Cardiolipin Biosynthesis CL(22:6(4Z,7Z,10Z,13Z,16Z,19Z)/20:4(5Z,8Z,11Z,14Z)/18:3(9Z,12Z,15Z)/18:2(9Z,12Z)) (SMP30220); Cardiolipin Biosynthesis CL(22:6(4Z,7Z,10Z,13Z,16Z,19Z)/20:4(5Z,8Z,11Z,14Z)/22:6(4Z,7Z,10Z,13Z,16Z,19Z)/20:4(5Z,8Z,11Z,14Z)) (SMP30221); Cardiolipin Biosynthesis CL(22:6(4Z,7Z,10Z,13Z,16Z,19Z)/20:4(5Z,8Z,11Z,14Z)/22:6(4Z,7Z,10Z,13Z,16Z,19Z)/22:5(4Z,7Z,10Z,13Z,16Z)) (SMP30222); Cardiolipin Biosynthesis CL(22:6(4Z,7Z,10Z,13Z,16Z,19Z)/20:4(5Z,8Z,11Z,14Z)/22:6(4Z,7Z,10Z,13Z,16Z,19Z)/22:5(7Z,10Z,13Z,16Z,19Z)) (SMP30223); Cardiolipin Biosynthesis CL(22:6(4Z,7Z,10Z,13Z,16Z,19Z)/20:4(5Z,8Z,11Z,14Z)/22:6(4Z,7Z,10Z,13Z,16Z,19Z)/22:6(4Z,7Z,10Z,13Z,16Z,19Z)) (SMP30224); Cardiolipin Biosynthesis CL(22:6(4Z,7Z,10Z,13Z,16Z,19Z)/20:4(8Z,11Z,14Z,17Z)/18:3(6Z,9Z,12Z)/18:2(9Z,12Z)) (SMP30225); Cardiolipin Biosynthesis CL(22:6(4Z,7Z,10Z,13Z,16Z,19Z)/20:4(8Z,11Z,14Z,17Z)/18:3(9Z,12Z,15Z)/18:2(9Z,12Z)) (SMP30226); Cardiolipin Biosynthesis CL(22:6(4Z,7Z,10Z,13Z,16Z,19Z)/22:5(4Z,7Z,10Z,13Z,16Z)/22:6(4Z,7Z,10Z,13Z,16Z,19Z)/22:5(4Z,7Z,10Z,13Z,16Z)) (SMP30227); Cardiolipin Biosynthesis CL(22:6(4Z,7Z,10Z,13Z,16Z,19Z)/22:5(4Z,7Z,10Z,13Z,16Z)/22:6(4Z,7Z,10Z,13Z,16Z,19Z)/22:5(7Z,10Z,13Z,16Z,19Z)) (SMP30228); Cardiolipin Biosynthesis CL(22:6(4Z,7Z,10Z,13Z,16Z,19Z)/22:5(4Z,7Z,10Z,13Z,16Z)/22:6(4Z,7Z,10Z,13Z,16Z,19Z)/22:6(4Z,7Z,10Z,13Z,16Z,19Z)) (SMP30229); Cardiolipin Biosynthesis CL(22:6(4Z,7Z,10Z,13Z,16Z,19Z)/22:5(7Z,10Z,13Z,16Z,19Z)/22:6(4Z,7Z,10Z,13Z,16Z,19Z)/22:5(7Z,10Z,13Z,16Z,19Z)) (SMP30230); Cardiolipin Biosynthesis CL(22:6(4Z,7Z,10Z,13Z,16Z,19Z)/22:5(7Z,10Z,13Z,16Z,19Z)/22:6(4Z,7Z,10Z,13Z,16Z,19Z)/22:6(4Z,7Z,10Z,13Z,16Z,19Z)) (SMP30231); Cardiolipin Biosynthesis CL(22:6(4Z,7Z,10Z,13Z,16Z,19Z)/22:6(4Z,7Z,10Z,13Z,16Z,19Z)/18:2(9Z,12Z)/18:2(9Z,12Z)) (SMP30232); Cardiolipin Biosynthesis CL(22:6(4Z,7Z,10Z,13Z,16Z,19Z)/22:6(4Z,7Z,10Z,13Z,16Z,19Z)/22:6(4Z,7Z,10Z,13Z,16Z,19Z)/22:6(4Z,7Z,10Z,13Z,16Z,19Z)) (SMP30233); Cardiolipin Biosynthesis CL(a-13:0/18:2(9Z,11Z)/18:2(9Z,11Z)/18:2(9Z,11Z)) (SMP43322); Cardiolipin Biosynthesis CL(a-13:0/18:2(9Z,11Z)/18:2(9Z,11Z)/a-13:0) (SMP43323); Cardiolipin Biosynthesis CL(a-13:0/18:2(9Z,11Z)/18:2(9Z,11Z)/a-15:0) (SMP43324); Cardiolipin Biosynthesis CL(a-13:0/18:2(9Z,11Z)/18:2(9Z,11Z)/a-17:0) (SMP43325); Cardiolipin Biosynthesis CL(a-13:0/18:2(9Z,11Z)/18:2(9Z,11Z)/a-21:0) (SMP43326); Cardiolipin Biosynthesis CL(a-13:0/18:2(9Z,11Z)/18:2(9Z,11Z)/a-25:0) (SMP43327); Cardiolipin Biosynthesis CL(a-13:0/18:2(9Z,11Z)/18:2(9Z,11Z)/i-12:0) (SMP43328); Cardiolipin Biosynthesis CL(a-13:0/18:2(9Z,11Z)/18:2(9Z,11Z)/i-13:0) (SMP43329); Cardiolipin Biosynthesis CL(a-13:0/18:2(9Z,11Z)/18:2(9Z,11Z)/i-14:0) (SMP43330); Cardiolipin Biosynthesis CL(a-13:0/18:2(9Z,11Z)/18:2(9Z,11Z)/i-15:0) (SMP43331); Cardiolipin Biosynthesis CL(a-13:0/18:2(9Z,11Z)/18:2(9Z,11Z)/i-16:0) (SMP43332); Cardiolipin Biosynthesis CL(a-13:0/18:2(9Z,11Z)/18:2(9Z,11Z)/i-17:0) (SMP43333); Cardiolipin Biosynthesis CL(a-13:0/18:2(9Z,11Z)/18:2(9Z,11Z)/i-18:0) (SMP43334); Cardiolipin Biosynthesis CL(a-13:0/18:2(9Z,11Z)/18:2(9Z,11Z)/i-19:0) (SMP43335); Cardiolipin Biosynthesis CL(a-13:0/18:2(9Z,11Z)/18:2(9Z,11Z)/i-20:0) (SMP43336); Cardiolipin Biosynthesis CL(a-13:0/18:2(9Z,11Z)/18:2(9Z,11Z)/i-21:0) (SMP43337); Cardiolipin Biosynthesis CL(a-13:0/18:2(9Z,11Z)/18:2(9Z,11Z)/i-22:0) (SMP43338); Cardiolipin Biosynthesis CL(a-13:0/18:2(9Z,11Z)/18:2(9Z,11Z)/i-24:0) (SMP43339); Cardiolipin Biosynthesis CL(a-13:0/18:2(9Z,11Z)/a-13:0/18:2(9Z,11Z)) (SMP43340); Cardiolipin Biosynthesis CL(a-13:0/18:2(9Z,11Z)/a-13:0/a-13:0) (SMP43341); Cardiolipin Biosynthesis CL(a-13:0/18:2(9Z,11Z)/a-13:0/a-15:0) (SMP43342); Cardiolipin Biosynthesis CL(a-13:0/18:2(9Z,11Z)/a-13:0/a-17:0) (SMP43343); Cardiolipin Biosynthesis CL(a-13:0/18:2(9Z,11Z)/a-13:0/a-21:0) (SMP43344); Cardiolipin Biosynthesis CL(a-13:0/18:2(9Z,11Z)/a-13:0/a-25:0) (SMP43345); Cardiolipin Biosynthesis CL(a-13:0/18:2(9Z,11Z)/a-13:0/i-12:0) (SMP43346); Cardiolipin Biosynthesis CL(a-13:0/18:2(9Z,11Z)/a-13:0/i-13:0) (SMP43347); Cardiolipin Biosynthesis CL(a-13:0/18:2(9Z,11Z)/a-13:0/i-14:0) (SMP43348); Cardiolipin Biosynthesis CL(a-13:0/18:2(9Z,11Z)/a-13:0/i-15:0) (SMP43349); Cardiolipin Biosynthesis CL(a-13:0/18:2(9Z,11Z)/a-13:0/i-16:0) (SMP43350); Cardiolipin Biosynthesis CL(a-13:0/18:2(9Z,11Z)/a-13:0/i-17:0) (SMP43351); Cardiolipin Biosynthesis CL(a-13:0/18:2(9Z,11Z)/a-13:0/i-18:0) (SMP43352); Cardiolipin Biosynthesis CL(a-13:0/18:2(9Z,11Z)/a-13:0/i-19:0) (SMP43353); Cardiolipin Biosynthesis CL(a-13:0/18:2(9Z,11Z)/a-13:0/i-20:0) (SMP43354); Cardiolipin Biosynthesis CL(a-13:0/18:2(9Z,11Z)/a-13:0/i-21:0) (SMP43355); Cardiolipin Biosynthesis CL(a-13:0/18:2(9Z,11Z)/a-13:0/i-22:0) (SMP43356); Cardiolipin Biosynthesis CL(a-13:0/18:2(9Z,11Z)/a-13:0/i-24:0) (SMP43357); Cardiolipin Biosynthesis CL(a-13:0/18:2(9Z,11Z)/a-15:0/18:2(9Z,11Z)) (SMP43358); Cardiolipin Biosynthesis CL(a-13:0/18:2(9Z,11Z)/a-15:0/a-13:0) (SMP43359); Cardiolipin Biosynthesis CL(a-13:0/18:2(9Z,11Z)/a-15:0/a-15:0) (SMP43360); Cardiolipin Biosynthesis CL(a-13:0/18:2(9Z,11Z)/a-15:0/a-17:0) (SMP43361); Cardiolipin Biosynthesis CL(a-13:0/18:2(9Z,11Z)/a-15:0/a-21:0) (SMP43362)

Protein: Glycerol-3-phosphate acyltransferase 1, mitochondrial (gene GPAM, UniProt Q9HCL2, HMDBP00838, locus 10q25.2); also called GPAT-1 (part 15 of 163)